Path2Models BMID000000141871: Reactions with no subsystem (part 3 of 6)
Organism: Xenorhabdus bovienii (strain SS-2004)
763 reactions and 711 genes.

reaction | equation | compartment | EC | gene rule | PMID
Formyl-L-methionyl peptide amidohydrolase | H2O + formyl-L-methionyl peptide <=> H(+) + formate + methionyl peptide | intracellular | 3.5.1.88 | MetaCyc_GHLH_3493_MONOMER or MetaCyc_GHLH_3495_MONOMER | -
MNXR63351_i | 2 H(+) + H2O + dioxygen + 4-Imidazolone-5-propanoate <=> NH4(+) + formate + 4-oxoglutaramate | intracellular | - | - | -
MNXR22864_i | H2O + formyl-isoglutamine <=> formate + L-isoglutamine | intracellular | - | - | -
MNXR37985_i | H2O + 4-deoxy-4-formamido-α-L-arabinopyranosyl ditrans,octacis-undecaprenyl phosphate <=> 4-amino-4-deoxy-alpha-L-arabinopyranosyl ditrans,octacis-undecaprenyl phosphate + formate | intracellular | - | - | -
MNXR63857_i | 2 4-amino-4-deoxy-alpha-L-arabinopyranosyl ditrans,octacis-undecaprenyl phosphate + Kdo2-lipid A(6-) <=> (beta-L-Ara4N)2-(KDO)2-lipid A(2-) + 2 ditrans,octacis-undecaprenyl phosphate | intracellular | 2.4.2.43 | MetaCyc_GHLH_2519_MONOMER | -
MNXR63867_i | UDP + 4-deoxy-4-formamido-α-L-arabinopyranosyl ditrans,octacis-undecaprenyl phosphate <=> UDP-4-deoxy-4-formamido-beta-L-arabinose + ditrans,octacis-undecaprenyl phosphate | intracellular | 2.7.8.30 | MetaCyc_GHLH_2522_MONOMER | -
glycinamide ribonucleotide transformylase | H(+) + N(2)-formyl-N(1)-(5-phospho-D-ribosyl)glycinamide(2-) + ADP + phosphate <=> ATP + formate + N(1)-(5-phospho-D-ribosyl)glycinamide(1-) | intracellular | 2.1.2.- | - | -
MNXR62898_i | H2O + octadecanal <=> H(+) + heptadecane + formate | intracellular | 4.1.99.- | - | -
Octadecanal alkane-lyase | H2O + heptadecane + formate + 2 NADP(+) <=> H(+) + octadecanal + dioxygen + 2 NADPH | intracellular | 4.1.99.5 | - | -
MNXR62451_i | H(+) + NADPH + a stearoyl-[acp] <=> octadecanal + NADP(+) + holo-[acyl-carrier protein] | intracellular | 1.2.1.80 | - | -
RXN3O-1803 | a palmitoyl-[acp] + a malonyl-[acp] <=> a 3-oxo-stearoyl-[acp] + CO(2) + holo-[acyl-carrier protein] | intracellular | - | MetaCyc_GHLH_2841_MONOMER or MetaCyc_GHLH_2847_MONOMER or MetaCyc_GHLH_2936_MONOMER or MetaCyc_GHLH_2959_MONOMER or MetaCyc_GHLH_3624_MONOMER or MetaCyc_GHLH_3887_MONOMER or MetaCyc_GHLH_3891_MONOMER | -
MNXR63788_i | H(+) + a palmitoyl-[acp] + malonyl-CoA <=> a 3-oxo-stearoyl-[acp] + CoA + CO(2) | intracellular | 2.3.1.41 | MetaCyc_GHLH_2841_MONOMER or MetaCyc_GHLH_2847_MONOMER or MetaCyc_GHLH_2936_MONOMER or MetaCyc_GHLH_2959_MONOMER or MetaCyc_GHLH_3624_MONOMER or MetaCyc_GHLH_3887_MONOMER or MetaCyc_GHLH_3891_MONOMER | -
MNXR23932_i | H(+) + a 3-oxo-stearoyl-[acp] + NADPH <=> a (R)-3-hydroxystearoyl-[acp] + NADP(+) | intracellular | 1.1.1.100 | MetaCyc_GHLH_379_MONOMER or MetaCyc_GHLH_380_MONOMER or MetaCyc_GHLH_1394_MONOMER or MetaCyc_GHLH_2707_MONOMER or MetaCyc_GHLH_2845_MONOMER or MetaCyc_GHLH_2934_MONOMER | -
MNXR23933_i | a trans-octadec-2-enoyl-[acp] + H2O <=> a (R)-3-hydroxystearoyl-[acp] | intracellular | 4.2.1.59 | - | -
MNXR13278_i | H2O + NADP(+) + (S)-lactaldehyde <=> 2 H(+) + (S)-lactate + NADPH | intracellular | 1.2.1.-, 1.2.1.22 | - | -
MNXR61999_i | (S)-lactate + 2 ferricytochrome c <=> 2 a reduced c-type cytochrome + pyruvate | intracellular | 1.1.2.3 | MetaCyc_GHLH_637_MONOMER | -
2-Acetolactate pyruvate-lyase (carboxylating) | pyruvate + 2-Hydroxyethyl-ThPP <=> H(+) + 2-acetyllactate + Thiamine diphosphate | intracellular | 2.2.1.6 | XBJ1_3487 or XBJ1_3488 or XBJ1_4194 or XBJ1_4195 | -
MNXR63289_i | H(+) + 2-acetyllactate + an oxidized electron acceptor <=> CO(2) + butane-2,3-dione + AH2 | intracellular | - | - | -
MNXR63514_i | 2 H2O + a palmitoleoyl-[acp] + an oxidized electron acceptor <=> AH2 + dioxygen + a palmitoyl-[acp] | intracellular | 1.14.99.- | - | -
MNXR62680_i | AH2 + (2E)-3-[(3aS,4S,5R,7aS)-5-hydroxy-7a-methyl-1-oxo-octahydro-1H-inden-4-yl]prop-2-enoyl-CoA <=> 5-hydroxy-3-[(3aS,4S,5R,7aS)-7a-methyl-1,5-dioxo-octahydro-1H-inden-4-yl]propanoyl-CoA + an oxidized electron acceptor | intracellular | 1.3.99.- | - | -
MNXR22342_i | H(+) + NADPH + 3-[(3aS,4S,7aS)-7a-methyl-1,5-dioxo-octahydro-1H-inden-4-yl]propanoyl-CoA <=> 5-hydroxy-3-[(3aS,4S,5R,7aS)-7a-methyl-1,5-dioxo-octahydro-1H-inden-4-yl]propanoyl-CoA + NADP(+) | intracellular | 1.1.1.145 | - | -
zeaxanthin epoxidase | 2 H2O + 2 NADP(+) + all-trans-violaxanthin <=> 2 H(+) + 2 dioxygen + zeaxanthin + 2 NADPH | intracellular | 1.14.13.90 | MetaCyc_GHLH_308_MONOMER | -
RXN-13836 | a 7-hydroxy-long-chain acyl-[acp]: + a reduced flavodoxin + dioxygen <=> a 7,8-dihydroxy-long-chain acyl-[acp]: + an oxidized flavodoxin + H2O | intracellular | - | - | -
MNXR20356_i | H(+) + an oxidized flavodoxin + NADPH <=> a reduced flavodoxin + NADP(+) | intracellular | 1.18.1.2 | MetaCyc_GHLH_4296_MONOMER | -
MNXR24365_i | H2O + dATP + an oxidized flavodoxin <=> ATP + a reduced flavodoxin | intracellular | - | - | -
NADPH:quinone oxidoreductase | H(+) + a quinone + NADPH <=> a quinol + NADP(+) | intracellular | 1.6.5.10, 1.6.5.2 | MetaCyc_GHLH_4069_MONOMER | -
1-(beta-D-ribofuranosyl)-1,4-dihydronicotinamide:quinone oxidoreductase | beta-nicotinamide D-riboside + a quinol <=> a quinone + 1-(beta-D-ribofuranosyl)-1,4-dihydronicotinamide | intracellular | 1.10.99.2 | MetaCyc_GHLH_3737_MONOMER | -
NADPH2:quinone oxidoreductase | a quinone + NADPH <=> NADP(+) + semiquinone | intracellular | 1.6.5.5 | MetaCyc_GHLH_4069_MONOMER or MetaCyc_GHLH_2683_MONOMER or MetaCyc_GHLH_3917_MONOMER | -
nitric oxide, NADPH2:oxygen oxidoreductase | H(+) + 2 nitrate + NADP(+) <=> 2 nitric oxide + 2 dioxygen + NADPH | intracellular | 1.14.12.17 | MetaCyc_GHLH_3016_MONOMER | -
pesudooxynicotine oxidase | H2O + dioxygen + pseudooxynicotine <=> 4-oxo-4-(pyridin-3-yl)butanal + hydrogen peroxide + methylammonium | intracellular | 1.4.3.24 | - | -
3-succinoylsemialdehyde-pyridine dehydrogenase | 2 H(+) + NADPH + 4-oxo-4-(pyridin-3-yl)butanoate <=> 4-oxo-4-(pyridin-3-yl)butanal + H2O + NADP(+) | intracellular | 1.2.1.83 | - | -
MNXR61626_i | H(+) + NADPH + acetoacetyl-CoA <=> (S)-3-hydroxybutanoyl-CoA(4-) + NADP(+) | intracellular | 1.1.1.157 | MetaCyc_GHLH_117_MONOMER or MetaCyc_GHLH_2676_MONOMER | -
MNXR62429_i | H(+) + NADH(2-) + acetoacetyl-CoA <=> (S)-3-hydroxybutanoyl-CoA(4-) + NAD(+) | intracellular | 1.1.1.35 | MetaCyc_GHLH_513_MONOMER or MetaCyc_GHLH_2976_MONOMER | -
(S)-3-methyl-2-oxopentanoate:NAD+ 2-oxidoreductase (CoA-methylbutanoylating) | CoA + (S)-3-methyl-2-oxovalerate + NAD(+) <=> NADH(2-) + CO(2) + 2-methylbutanoyl-CoA | intracellular | 1.2.1.-, 1.2.1.25 | MetaCyc_GHLH_3449_MONOMER | -
MNXR37192_i | 2-methylbutanoyl-CoA + an [apo BCAA dehydrogenase E2 protein] N6-dihydrolipoyl-L-lysine <=> [lipoamide acyltransferase] N6-S-[2-methylbutanoyl]dihydrolipoyl-L-lysine + CoA | intracellular | 2.3.1.168 | - | -
MNXR20554_i | (S)-3-methyl-2-oxovalerate + an [apo BCAA dehydrogenase E2 protein] N6-lipoyl-L-lysine <=> [lipoamide acyltransferase] N6-S-[2-methylbutanoyl]dihydrolipoyl-L-lysine + CO(2) | intracellular | 1.2.4.4 | - | -
1-Carboxyvinyl carboxyphosphonate phosphorylmutase (decarboxylating) | H(+) + 1-carboxylatovinyl carboxylatophosphonate(3-) <=> CO(2) + 3-[hydroxy(oxido)phosphoranyl]pyruvate(2-) | intracellular | 2.7.8.23 | MetaCyc_GHLH_3093_MONOMER | -
MNXR63792_i | H(+) + a butyryl-[acp] + malonyl-CoA <=> CoA + CO(2) + a 3-oxo-hexanoyl-[acp] | intracellular | 2.3.1.41 | MetaCyc_GHLH_2841_MONOMER or MetaCyc_GHLH_2847_MONOMER or MetaCyc_GHLH_2936_MONOMER or MetaCyc_GHLH_2959_MONOMER or MetaCyc_GHLH_3624_MONOMER or MetaCyc_GHLH_3887_MONOMER or MetaCyc_GHLH_3891_MONOMER | -
MNXR37880_i | CO(2) + a 3-oxo-hexanoyl-[acp] + holo-[acyl-carrier protein] <=> a butyryl-[acp] + a malonyl-[acp] | intracellular | 2.3.1.41 | MetaCyc_GHLH_2841_MONOMER or MetaCyc_GHLH_2847_MONOMER or MetaCyc_GHLH_2936_MONOMER or MetaCyc_GHLH_2959_MONOMER or MetaCyc_GHLH_3624_MONOMER or MetaCyc_GHLH_3887_MONOMER or MetaCyc_GHLH_3891_MONOMER | -
MNXR23948_i | H(+) + NADH(2-) + a crotonyl-[acp] <=> a butyryl-[acp] + NAD(+) | intracellular | 1.3.1.9 | MetaCyc_GHLH_2466_MONOMER | -
MNXR61443_i | H(+) + NADH(2-) + 2-methylacetoacetyl-CoA(4-) <=> 2-methyl-3-hydroxybutyryl-CoA + NAD(+) | intracellular | 1.1.1.178 | MetaCyc_GHLH_2845_MONOMER | -
MNXR64201_i | H2O + 2-methylbut-2-enoyl-CoA <=> 2-methyl-3-hydroxybutyryl-CoA | intracellular | 4.2.1.17 | MetaCyc_GHLH_118_MONOMER or MetaCyc_GHLH_119_MONOMER | -
MNXR23951_i | H(+) + NADH(2-) + a trans-Δ2-decenoyl-[acp] <=> a decanoyl-[acp] + NAD(+) | intracellular | 1.3.1.9 | MetaCyc_GHLH_2466_MONOMER | -
MNXR23954_i | H(+) + NADH(2-) + a trans hexadecenoyl-[acp] <=> a palmitoyl-[acp] + NAD(+) | intracellular | 1.3.1.9 | MetaCyc_GHLH_2466_MONOMER | -
MNXR37887_i | H2O + a palmitoyl-[acp] <=> H(+) + palmitate + holo-[acyl-carrier protein] | intracellular | 3.1.2.14 | MetaCyc_GHLH_1735_MONOMER or MetaCyc_GHLH_2105_MONOMER | -
MNXR37316_i | a 3-oxo-cis-Δ9-hexadecenoyl-[acp] + CO(2) + holo-[acyl-carrier protein] <=> a cis-Δ7-tetradecenoyl-[acp] + a malonyl-[acp] | intracellular | 2.3.1.41 | MetaCyc_GHLH_2841_MONOMER or MetaCyc_GHLH_2847_MONOMER or MetaCyc_GHLH_2936_MONOMER or MetaCyc_GHLH_2959_MONOMER or MetaCyc_GHLH_3624_MONOMER or MetaCyc_GHLH_3887_MONOMER or MetaCyc_GHLH_3891_MONOMER | -
MNXR20967_i | H(+) + a trans-Δ3-cis-Δ7-tetradecenoyl-[acp] + NADPH <=> a cis-Δ7-tetradecenoyl-[acp] + NADP(+) | intracellular | 1.3.1.10 | - | -
RXN-14014 | (4S)-4-hydroxy-2,3,4,5-tetrahydro-(2S)-dipicolinate + NADPH + H(+) <=> (S)-2,3,4,5-tetrahydrodipicolinate(2-) + NADP(+) + H2O | intracellular | - | MetaCyc_GHLH_1707_MONOMER | -
MNXR32099_i | H(+) + NADPH + precorrin-6A <=> NADP(+) + precorrin-6B | intracellular | 1.3.1.54 | MetaCyc_GHLH_843_MONOMER | -
RXN-14050 | 1-pyrroline-3-hydroxy-5-carboxylate + NADP(+) + 2 H2O <=> NADPH + H(+) + 4-hydroxy-L-glutamate: C5H8NO5 | intracellular | - | MetaCyc_GHLH_1985_MONOMER | -
MNXR24132_i | H(+) + a trans-Δ3-cis-Δ5-dodecenoyl-[acp] + NADPH <=> a cis-Δ5-dodecenoyl-[acp] + NADP(+) | intracellular | 1.3.1.10 | - | -
MNXR37315_i | a 3-oxo-cis-Δ7-tetradecenoyl-[acp] + CO(2) + holo-[acyl-carrier protein] <=> a cis-Δ5-dodecenoyl-[acp] + a malonyl-[acp] | intracellular | 2.3.1.41 | MetaCyc_GHLH_2841_MONOMER or MetaCyc_GHLH_2847_MONOMER or MetaCyc_GHLH_2936_MONOMER or MetaCyc_GHLH_2959_MONOMER or MetaCyc_GHLH_3624_MONOMER or MetaCyc_GHLH_3887_MONOMER or MetaCyc_GHLH_3891_MONOMER | -
MNXR64033_i | a cis-delta7-C26:1-[acp] + a malonyl-[acp] <=> a cis-delta9-3-oxo-C28:1-[acp] + CO(2) + holo-[acyl-carrier protein] | intracellular | 2.3.1.41 | MetaCyc_GHLH_2841_MONOMER or MetaCyc_GHLH_2847_MONOMER or MetaCyc_GHLH_2936_MONOMER or MetaCyc_GHLH_2959_MONOMER or MetaCyc_GHLH_3624_MONOMER or MetaCyc_GHLH_3887_MONOMER or MetaCyc_GHLH_3891_MONOMER | -
MNXR64035_i | H(+) + a cis-delta9-3-oxo-C28:1-[acp] + NADPH <=> a cis-delta9-3-hydroxyC28:1-[acp] + NADP(+) | intracellular | 1.1.1.100 | - | -
MNXR1262_i | H(+) + cobalt-precorrin-6A + NADPH <=> cobalt-precorrin-6B + NADP(+) | intracellular | - | MetaCyc_GHLH_843_MONOMER | -
MNXR17541_i | H(+) + S-adenosyl-L-homocysteine + cobalt-precorrin-7 <=> S-adenosyl-L-methionine + cobalt-precorrin-6B | intracellular | 2.1.1.- | MetaCyc_GHLH_848_MONOMER | -
S-Adenosyl-L-methionine:O-demethylpuromycin O-methyltransferase | H(+) + S-adenosyl-L-homocysteine + puromycin <=> S-adenosyl-L-methionine + O-demethylpuromycin(1+) | intracellular | 2.1.1.38 | MetaCyc_GHLH_1815_MONOMER | -
MNXR9219_i | 2 H(+) + S-adenosyl-L-methionine + cobalt-precorrin-7 <=> CO(2) + S-adenosyl-L-homocysteine + cobalt-precorrin-8x | intracellular | 2.1.1.196 | MetaCyc_GHLH_848_MONOMER | -
MNXR37818_i | cobalt-precorrin-8x <=> cobyrinate | intracellular | - | MetaCyc_GHLH_850_MONOMER | -
RXN-13826 | precorrin-7: C44H52N4O14 + S-adenosyl-L-methionine <=> precorrin-8X(7-) + S-adenosyl-L-homocysteine + 2 H(+) | intracellular | - | - | -
RXN-13824 | precorrin-6B + S-adenosyl-L-methionine <=> precorrin-7: C44H52N4O14 + S-adenosyl-L-homocysteine + CO(2) + 3 H(+) | intracellular | - | - | -
MNXR64212_i | H(+) + S-adenosyl-L-homocysteine + a tRNA containing 5-methyluridine54 <=> S-adenosyl-L-methionine + a tRNA uridine54 | intracellular | 2.1.1.35 | MetaCyc_GHLH_4265_MONOMER | -
S-adenosyl-L-methionine:tRNA 5-methylaminomethyl-2-thiouridine methyltransferase | H(+) + S-adenosyl-L-homocysteine + tRNA containing 5-methylaminomethyl-2-thiouridylate <=> S-adenosyl-L-methionine + a tRNA containing 5-aminomethyl-2-thiouridine | intracellular | 2.1.1.61 | MetaCyc_GHLH_2817_MONOMER or MetaCyc_GHLH_4211_MONOMER | -
MNXR23725_i | H(+) + S-adenosyl-L-homocysteine + ubiquinol-10 <=> S-adenosyl-L-methionine + 3-demethylubiquinol-10 | intracellular | 2.1.1.64 | MetaCyc_GHLH_726_MONOMER | -
MNXR1632_i | H(+) + S-adenosyl-L-homocysteine + ubiquinol-8 <=> S-adenosyl-L-methionine + 3-demethylubiquinol-8 | intracellular | 2.1.1.64 | MetaCyc_GHLH_726_MONOMER | -
MNXR23718_i | H(+) + ubiquinol-7 + S-adenosyl-L-homocysteine <=> S-adenosyl-L-methionine + 3-demethylubiquinol-7 | intracellular | 2.1.1.64 | - | -
MNXR35271_i | H(+) + S-adenosyl-L-homocysteine + ubiquinol-9 <=> S-adenosyl-L-methionine + 3-demethylubiquinol-9 | intracellular | 2.1.1.64 | - | -
MNXR13760_i | H(+) + S-adenosyl-L-homocysteine + ubiquinol-6 <=> S-adenosyl-L-methionine + 3-demethylubiquinol-6 | intracellular | 2.1.1.64 | MetaCyc_GHLH_726_MONOMER | -
MNXR49698_i | S-adenosyl-L-homocysteine + a methylated methyl acceptor <=> S-adenosyl-L-methionine + a demethylated methyl acceptor | intracellular | 2.1.1.- | - | -
MNXR5286_i | H(+) + 2 S-adenosyl-L-homocysteine + precorrin-2(7-) <=> 2 S-adenosyl-L-methionine + uroporphyrinogen III(8-) | intracellular | 2.1.1.107 | MetaCyc_GHLH_853_MONOMER or MetaCyc_GHLH_4155_MONOMER | -
MNXR32575_i | H2O + uroporphyrinogen III(8-) <=> hydroxymethylbilane | intracellular | 4.2.1.75 | MetaCyc_GHLH_4154_MONOMER | -
MNXR37222_i | 4 H(+) + H2O + 4 porphobilinogen(1-) <=> 4 H(+) + 4 NH4(+) + hydroxymethylbilane | intracellular | 2.5.1.61 | MetaCyc_GHLH_4153_MONOMER | -
MNXR21397_i | H(+) + diphosphate(3-) + N-acetylmuramoyl-L-alanyl-D-isoglutaminyl-N-(β-D-asparaginyl)-L-lysyl-D-alanyl-D-alanine-diphosphoundecaprenyl-N-acetylglucosamine + AMP <=> N-acetylmuramoyl-L-alanyl-D-isoglutaminyl-N-(β-D-asparatyl)-L-lysyl-D-alanyl-D-alanine-diphosphoundecaprenyl-N-acetylglucosamine + NH4(+) + ATP | intracellular | 6.3.1.- | MetaCyc_GHLH_1721_MONOMER | -
R07641 | 2 H(+) + carbamoyl phosphate(2-) + 2 ADP + phosphate <=> NH4(+) + 2 ATP + bicarbonate | intracellular | 6.3.4.16, 6.3.5.5 | MetaCyc_GHLH_1705_MONOMER or MetaCyc_GHLH_1706_MONOMER | -
MNXR61852_i | H(+) + ADP + phosphate + malonyl-CoA <=> acetyl-CoA(4-) + ATP + bicarbonate | intracellular | 6.4.1.2 | MetaCyc_GHLH_3791_MONOMER or MetaCyc_GHLH_600_MONOMER or MetaCyc_GHLH_2947_MONOMER | -
MNXR20175_i | H(+) + a carboxylated-biotinylated [BCCP dimer] + ADP + phosphate <=> ATP + bicarbonate + a biotinylated [BCCP dimer] | intracellular | 6.3.4.14 | MetaCyc_GHLH_529_MONOMER or MetaCyc_GHLH_3790_MONOMER | -
MNXR63875_i | a biotinylated [BCCP dimer] + malonyl-CoA <=> a carboxylated-biotinylated [BCCP dimer] + acetyl-CoA(4-) | intracellular | 6.4.1.2 | MetaCyc_GHLH_600_MONOMER or MetaCyc_GHLH_2947_MONOMER | -
MNXR63950_i | CoA + 3-oxo-5,6-dehydrosuberyl-CoA <=> acetyl-CoA(4-) + 2,3-dehydroadipyl-CoA | intracellular | 2.3.1.16, 2.3.1.n11 | MetaCyc_GHLH_115_MONOMER | -
MNXR63951_i | H2O + 2,3-dehydroadipyl-CoA <=> 3-hydroxyadipyl-CoA | intracellular | 4.2.1.17 | MetaCyc_GHLH_118_MONOMER or MetaCyc_GHLH_119_MONOMER | -
MNXR61851_i | CoA + acetoacetyl-CoA <=> 2 acetyl-CoA(4-) | intracellular | 2.3.1.9 | MetaCyc_GHLH_512_MONOMER | -
MNXR19372_i | CoA + a ribosomal protein-N-acetyl-L-alanine <=> acetyl-CoA(4-) + a ribosomal protein-L-alanine | intracellular | 2.3.1.128 | MetaCyc_GHLH_2206_MONOMER or MetaCyc_GHLH_3547_MONOMER | -
MNXR62627_i | CoA + 3-oxohexanoyl-CoA <=> acetyl-CoA(4-) + butanoyl-CoA | intracellular | 2.3.1.16 | MetaCyc_GHLH_512_MONOMER or MetaCyc_GHLH_2977_MONOMER | -
MNXR22325_i | CoA + 3,22-dioxochol-4-en-24-oyl-CoA <=> acetyl-CoA(4-) + 3-oxo-23,24-bisnorchol-4-en-22-oyl-CoA | intracellular | 2.3.1.16 | MetaCyc_GHLH_115_MONOMER or MetaCyc_GHLH_512_MONOMER or MetaCyc_GHLH_2977_MONOMER | -
MNXR62028_i | CoA + 2-methylacetoacetyl-CoA(4-) <=> acetyl-CoA(4-) + propanoyl-CoA | intracellular | 2.3.1.9 | MetaCyc_GHLH_115_MONOMER | -
MNXR61478_i | H2O + oxaloacetate + propanoyl-CoA <=> H(+) + CoA + (2S,3S)-2-methylcitrate(3-) | intracellular | 2.3.3.5 | MetaCyc_GHLH_1337_MONOMER | -
MNXR33677_i | (Z)-but-2-ene-1,2,3-tricarboxylate + H2O <=> (2S,3S)-2-methylcitrate(3-) | intracellular | 4.2.1.79 | MetaCyc_GHLH_1338_MONOMER | -
MNXR62077_i | diphosphate(3-) + AMP + propanoyl-CoA <=> CoA + ATP + propionate | intracellular | 6.2.1.17 | MetaCyc_GHLH_51_MONOMER | -
MNXR62675_i | H(+) + NADH(2-) + propanoyl-CoA <=> CoA + NAD(+) + propanal | intracellular | 1.2.1.- | - | -
MNXR23950_i | H(+) + NADH(2-) + a trans oct-2-enoyl-[acp] <=> an octanoyl-[acp] + NAD(+) | intracellular | 1.3.1.9 | MetaCyc_GHLH_2466_MONOMER | -
MNXR23949_i | H(+) + NADH(2-) + a trans hex-2-enoyl-[acp] <=> a hexanoyl-[acp] + NAD(+) | intracellular | 1.3.1.9 | - | -
MNXR63793_i | H(+) + a hexanoyl-[acp] + malonyl-CoA <=> CoA + CO(2) + a 3-oxo-octanoyl-[acp] | intracellular | 2.3.1.41 | MetaCyc_GHLH_2841_MONOMER or MetaCyc_GHLH_2847_MONOMER or MetaCyc_GHLH_2936_MONOMER or MetaCyc_GHLH_2959_MONOMER or MetaCyc_GHLH_3624_MONOMER or MetaCyc_GHLH_3887_MONOMER or MetaCyc_GHLH_3891_MONOMER | -
MNXR23868_i | H(+) + NADPH + a 3-oxo-octanoyl-[acp] <=> a (R)-3-hydroxyoctanoyl-[acp] + NADP(+) | intracellular | 1.1.1.100 | - | -
MNXR20007_i | H2O + a trans oct-2-enoyl-[acp] <=> a (R)-3-hydroxyoctanoyl-[acp] | intracellular | 4.2.1.59 | - | -
MNXR62224_i | 2 H2O + NADP(+) + L-1-piperideine-6-carboxylate <=> H(+) + L-2-aminoadipate + NADPH | intracellular | 1.2.1.31 | MetaCyc_GHLH_775_MONOMER | -
MNXR23091_i | 2 H2O + L-1-piperideine-6-carboxylate + NAD(+) <=> H(+) + NADH(2-) + L-2-aminoadipate | intracellular | 1.2.1.- | MetaCyc_GHLH_871_MONOMER | -
acyl-[acyl-carrier-protein]:NAD+ oxidoreductase | H(+) + NADH(2-) + a trans-2-enoyl-[acyl-carrier protein] <=> NAD(+) + acyl-[acyl-carrier protein] | intracellular | 1.3.1.9 | MetaCyc_GHLH_2466_MONOMER | -
MNXR61508_i | CO(2) + a 3-oxoacyl-[acp] + holo-[acyl-carrier protein] <=> a malonyl-[acp] + acyl-[acyl-carrier protein] | intracellular | 2.3.1.41 | MetaCyc_GHLH_2841_MONOMER or MetaCyc_GHLH_2847_MONOMER or MetaCyc_GHLH_2936_MONOMER or MetaCyc_GHLH_2959_MONOMER or MetaCyc_GHLH_3624_MONOMER or MetaCyc_GHLH_3887_MONOMER or MetaCyc_GHLH_3891_MONOMER | -
MNXR64084_i | a cis-delta15-C34:1-[acp] + a malonyl-[acp] <=> a cis-delta17-3-oxo-C36:1-[acp] + CO(2) + holo-[acyl-carrier protein] | intracellular | 2.3.1.41 | MetaCyc_GHLH_2841_MONOMER or MetaCyc_GHLH_2847_MONOMER or MetaCyc_GHLH_2936_MONOMER or MetaCyc_GHLH_2959_MONOMER or MetaCyc_GHLH_3624_MONOMER or MetaCyc_GHLH_3887_MONOMER or MetaCyc_GHLH_3891_MONOMER | -
MNXR64086_i | H(+) + a cis-delta17-3-oxo-C36:1-[acp] + NADPH <=> a cis-delta17-3-hydroxyC36:1-[acp] + NADP(+) | intracellular | 1.1.1.100 | MetaCyc_GHLH_379_MONOMER or MetaCyc_GHLH_380_MONOMER or MetaCyc_GHLH_1394_MONOMER or MetaCyc_GHLH_2707_MONOMER or MetaCyc_GHLH_2845_MONOMER or MetaCyc_GHLH_2934_MONOMER | -
MNXR62989_i | H(+) + NADPH + 3-oxo-docosapentaenoyl-CoA <=> NADP(+) + 3-hydroxy-docosapentaenoyl-CoA | intracellular | 1.1.1.100 | MetaCyc_GHLH_379_MONOMER or MetaCyc_GHLH_380_MONOMER or MetaCyc_GHLH_1394_MONOMER or MetaCyc_GHLH_2707_MONOMER or MetaCyc_GHLH_2845_MONOMER or MetaCyc_GHLH_2934_MONOMER | -
MNXR23861_i | H(+) + NADPH + an acetoacetyl-[acp] <=> NADP(+) + a (R)-3-hydroxybutanoyl-[acp] | intracellular | 1.1.1.100 | MetaCyc_GHLH_379_MONOMER or MetaCyc_GHLH_380_MONOMER or MetaCyc_GHLH_1394_MONOMER or MetaCyc_GHLH_2707_MONOMER or MetaCyc_GHLH_2845_MONOMER or MetaCyc_GHLH_2934_MONOMER | -
MNXR20006_i | H2O + a crotonyl-[acp] <=> a (R)-3-hydroxybutanoyl-[acp] | intracellular | 4.2.1.59 | - | -
MNXR62733_i | H(+) + NADPH + 3-oxo-eicosatrienoyl-CoA <=> NADP(+) + 3-hydroxy-eicosatrienoyl-CoA | intracellular | 1.1.1.100 | MetaCyc_GHLH_379_MONOMER or MetaCyc_GHLH_380_MONOMER or MetaCyc_GHLH_1394_MONOMER or MetaCyc_GHLH_2707_MONOMER or MetaCyc_GHLH_2845_MONOMER or MetaCyc_GHLH_2934_MONOMER | -
MNXR23894_i | H(+) + a cis-vaccen-2-enoyl-[acp] + NADPH <=> a cis-vaccenoyl-[acp] + NADP(+) | intracellular | - | - | -
MNXR37890_i | H(+) + cis-vaccenate + holo-[acyl-carrier protein] <=> a cis-vaccenoyl-[acp] + H2O | intracellular | 3.1.2.14 | MetaCyc_GHLH_1735_MONOMER or MetaCyc_GHLH_2105_MONOMER | -
MNXR23864_i | H(+) + NADPH + a 3-oxo-hexanoyl-[acp] <=> an (R)-3-hydroxyhexanoyl-[acp] + NADP(+) | intracellular | 1.1.1.100 | MetaCyc_GHLH_379_MONOMER or MetaCyc_GHLH_380_MONOMER or MetaCyc_GHLH_1394_MONOMER or MetaCyc_GHLH_2707_MONOMER or MetaCyc_GHLH_2845_MONOMER or MetaCyc_GHLH_2934_MONOMER | -
MNXR23865_i | H2O + a trans hex-2-enoyl-[acp] <=> an (R)-3-hydroxyhexanoyl-[acp] | intracellular | 4.2.1.59 | - | -
MNXR20969_i | H(+) + a 3-oxo-cis-Δ9-hexadecenoyl-[acp] + NADPH <=> a 3R-hydroxy cis Δ9-hexadecenoyl-[acp] + NADP(+) | intracellular | 1.1.1.100 | MetaCyc_GHLH_379_MONOMER or MetaCyc_GHLH_380_MONOMER or MetaCyc_GHLH_1394_MONOMER or MetaCyc_GHLH_2707_MONOMER or MetaCyc_GHLH_2845_MONOMER or MetaCyc_GHLH_2934_MONOMER | -
MNXR20970_i | a 3R-hydroxy cis Δ9-hexadecenoyl-[acp] <=> a trans-Δ3-cis-Δ9-hexadecenoyl-[acp] + H2O | intracellular | 4.2.1.59 | - | -
MNXR20971_i | H(+) + a trans-Δ3-cis-Δ9-hexadecenoyl-[acp] + NADPH <=> NADP(+) + a palmitoleoyl-[acp] | intracellular | 1.3.1.10 | - | -
MNXR37888_i | H2O + a palmitoleoyl-[acp] <=> H(+) + holo-[acyl-carrier protein] + palmitoleate | intracellular | 3.1.2.14 | MetaCyc_GHLH_1735_MONOMER or MetaCyc_GHLH_2105_MONOMER | -
MNXR64009_i | a cis-delta17-C36:1-[acp] + a malonyl-[acp] <=> a cis-delta19-3-oxo-C38:1-[acp] + CO(2) + holo-[acyl-carrier protein] | intracellular | 2.3.1.41 | MetaCyc_GHLH_2841_MONOMER or MetaCyc_GHLH_2847_MONOMER or MetaCyc_GHLH_2936_MONOMER or MetaCyc_GHLH_2959_MONOMER or MetaCyc_GHLH_3624_MONOMER or MetaCyc_GHLH_3887_MONOMER or MetaCyc_GHLH_3891_MONOMER | -
MNXR64012_i | H(+) + a cis-delta19-3-oxo-C38:1-[acp] + NADPH <=> a cis-delta19-3-hydroxyC38:1-[acp] + NADP(+) | intracellular | 1.1.1.100 | - | -
MNXR62742_i | H(+) + NADPH + a 3-oxo-docosapentaenoyl [acp] <=> NADP(+) + 3R-hydroxy-docosapentaenoyl [acp] | intracellular | 1.1.1.100 | MetaCyc_GHLH_379_MONOMER or MetaCyc_GHLH_380_MONOMER or MetaCyc_GHLH_1394_MONOMER or MetaCyc_GHLH_2707_MONOMER or MetaCyc_GHLH_2845_MONOMER or MetaCyc_GHLH_2934_MONOMER | -
MNXR64056_i | H(+) + a cis,cis-delta7,25-3-oxo-C44:2-[acp] + NADPH <=> a cis,cis-delta7,25-3-hydroxyC44:2-[acp] + NADP(+) | intracellular | 1.1.1.100 | MetaCyc_GHLH_379_MONOMER or MetaCyc_GHLH_380_MONOMER or MetaCyc_GHLH_1394_MONOMER or MetaCyc_GHLH_2707_MONOMER or MetaCyc_GHLH_2845_MONOMER or MetaCyc_GHLH_2934_MONOMER | -
MNXR64080_i | H(+) + a cis-delta5-3-oxo-C24:1-[acp] + NADPH <=> a cis-delta5-3-hydroxyC24:1-[acp] + NADP(+) | intracellular | 1.1.1.100 | MetaCyc_GHLH_379_MONOMER or MetaCyc_GHLH_380_MONOMER or MetaCyc_GHLH_1394_MONOMER or MetaCyc_GHLH_2707_MONOMER or MetaCyc_GHLH_2845_MONOMER or MetaCyc_GHLH_2934_MONOMER | -
MNXR20331_i | H(+) + a trans-2-enoyl-[acyl-carrier protein] + NADPH <=> NADP(+) + a 2,3,4-saturated fatty acyl-[acp] | intracellular | 1.3.1.10 | - | -
MNXR64017_i | H(+) + a cis,cis-delta15,33-3-oxo-C52:2-[acp] + NADPH <=> a cis,cis-delta15,33-3-hydroxy C52:2-[acp] + NADP(+) | intracellular | 1.1.1.100 | MetaCyc_GHLH_379_MONOMER or MetaCyc_GHLH_380_MONOMER or MetaCyc_GHLH_1394_MONOMER or MetaCyc_GHLH_2707_MONOMER or MetaCyc_GHLH_2845_MONOMER or MetaCyc_GHLH_2934_MONOMER | -
MNXR64024_i | H(+) + a cis,cis-delta5,23-3-oxo-C42:2-[acp] + NADPH <=> a cis,cis-delta5,23-3-hydroxyC42:2-[acp] + NADP(+) | intracellular | 1.1.1.100 | MetaCyc_GHLH_379_MONOMER or MetaCyc_GHLH_380_MONOMER or MetaCyc_GHLH_1394_MONOMER or MetaCyc_GHLH_2707_MONOMER or MetaCyc_GHLH_2845_MONOMER or MetaCyc_GHLH_2934_MONOMER | -
MNXR63284_i | H(+) + NADPH + acetoacetyl-CoA <=> (R)-3-hydroxybutanoyl-CoA(4-) + NADP(+) | intracellular | 1.1.1.36 | MetaCyc_GHLH_2845_MONOMER | -
MNXR24442_i | NADPH + a 3-oxo-behenoyl-[acp] <=> NADP(+) + a (R)-3-hydroxybehenoyl-[acp] | intracellular | 1.1.1.100 | MetaCyc_GHLH_379_MONOMER or MetaCyc_GHLH_380_MONOMER or MetaCyc_GHLH_1394_MONOMER or MetaCyc_GHLH_2707_MONOMER or MetaCyc_GHLH_2845_MONOMER or MetaCyc_GHLH_2934_MONOMER | -
MNXR19616_i | H(+) + NADPH + a 3-oxoacyl-[acp] <=> NADP(+) + a (3R)-3-hydroxyacyl-[acyl-carrier protein] | intracellular | 1.1.1.100 | MetaCyc_GHLH_379_MONOMER or MetaCyc_GHLH_380_MONOMER or MetaCyc_GHLH_1394_MONOMER or MetaCyc_GHLH_2707_MONOMER or MetaCyc_GHLH_2845_MONOMER or MetaCyc_GHLH_2934_MONOMER | -
MNXR19611_i | H2O + a trans-2-enoyl-[acyl-carrier protein] <=> a (3R)-3-hydroxyacyl-[acyl-carrier protein] | intracellular | 4.2.1.59 | - | -
MNXR21510_i | H(+) + a 3-oxo-pimelyl-[acp] methyl ester + NADPH <=> a 3R-hydroxypimelyl-[acp] methyl ester + NADP(+) | intracellular | 1.1.1.100 | - | -
MNXR21511_i | a 3R-hydroxypimelyl-[acp] methyl ester <=> an enoylpimelyl-[acp] methyl ester + H2O | intracellular | 4.2.1.59 | - | -
MNXR64040_i | H(+) + a cis,cis-delta7,19-3-oxo-C38:2-[acp] + NADPH <=> a cis,cis-delta7,19-3-hydroxyC38:2-[acp] + NADP(+) | intracellular | 1.1.1.100 | MetaCyc_GHLH_379_MONOMER or MetaCyc_GHLH_380_MONOMER or MetaCyc_GHLH_1394_MONOMER or MetaCyc_GHLH_2707_MONOMER or MetaCyc_GHLH_2845_MONOMER or MetaCyc_GHLH_2934_MONOMER | -
MNXR64074_i | H(+) + a cis,cis-delta21,39-3-oxo-C58:2-[acp] + NADPH <=> a cis,cis-delta21,39-3-hydroxyC58:2-[acp] + NADP(+) | intracellular | 1.1.1.100 | MetaCyc_GHLH_379_MONOMER or MetaCyc_GHLH_380_MONOMER or MetaCyc_GHLH_1394_MONOMER or MetaCyc_GHLH_2707_MONOMER or MetaCyc_GHLH_2845_MONOMER or MetaCyc_GHLH_2934_MONOMER | -